Fatty acid metabolism - Neoehrlichia mikurensis
KEGG pathway nmik01212
Organism: Neoehrlichia mikurensis (Prokaryotes > Bacteria > Alphaproteobacteria > Neoehrlichia)
The steps and any description are KEGG's general ones. This genome's genes are matched to them by orthology.
Class: Pathway map

Fatty acid biosynthesis, elongation (module M00083, complete in this genome):
1. Acetyl-[acyl-carrier protein] + Malonyl-[acyl-carrier protein] => Acetoacetyl-[acp]. Acetyl-[acyl-carrier protein] + Malonyl-[acyl-carrier protein] <=> Acetoacetyl-[acp] + CO2 + Acyl-carrier protein (R04355, EC 2.3.1.179). Catalysed by 3-oxoacyl-[acyl-carrier-protein] synthase II: fabF (LUA81_03255).
2. Acetoacetyl-[acp] => (3R)-3-Hydroxybutanoyl-[acyl-carrier protein]. (3R)-3-Hydroxybutanoyl-[acyl-carrier protein] + NADP+ <=> Acetoacetyl-[acp] + NADPH + H+ (R04533, EC 1.1.1.100). Catalysed by 3-oxoacyl-[acyl-carrier protein] reductase: fabG (LUA81_04500).
3. (3R)-3-Hydroxybutanoyl-[acyl-carrier protein] => But-2-enoyl-[acyl-carrier protein]. (3R)-3-Hydroxybutanoyl-[acyl-carrier protein] <=> But-2-enoyl-[acyl-carrier protein] + H2O (R04428, EC 4.2.1.59). Catalysed by 3-hydroxyacyl-[acyl-carrier-protein] dehydratase: fabZ (LUA81_01515).
4. But-2-enoyl-[acyl-carrier protein] => Butyryl-[acp]. Butyryl-[acp] + NAD+ <=> But-2-enoyl-[acyl-carrier protein] + NADH + H+ (R04429, EC 1.3.1.9). Catalysed by enoyl-[acyl-carrier protein] reductase I: LUA81_03525; enoyl-[acyl-carrier protein] reductase II: LUA81_02865. Alternatively: Butyryl-[acp] + NADP+ <=> But-2-enoyl-[acyl-carrier protein] + NADPH + H+ (R04430, EC 1.3.1.10). Catalysed by enoyl-[acyl-carrier protein] reductase I: LUA81_03525.
5. Butyryl-[acp] + Malonyl-[acyl-carrier protein] => 3-Oxohexanoyl-[acp]. Butyryl-[acp] + Malonyl-[acyl-carrier protein] <=> 3-Oxohexanoyl-[acp] + CO2 + Acyl-carrier protein (R04952, EC 2.3.1.179). Catalysed by 3-oxoacyl-[acyl-carrier-protein] synthase II: fabF.
6. 3-Oxohexanoyl-[acp] => (3R)-3-Hydroxyhexanoyl-[acyl-carrier protein]. (3R)-3-Hydroxyhexanoyl-[acyl-carrier protein] + NADP+ <=> 3-Oxohexanoyl-[acp] + NADPH + H+ (R04953, EC 1.1.1.100). Catalysed by 3-oxoacyl-[acyl-carrier protein] reductase: fabG.
7. (3R)-3-Hydroxyhexanoyl-[acyl-carrier protein] => trans-Hex-2-enoyl-[acp]. (3R)-3-Hydroxyhexanoyl-[acyl-carrier protein] <=> trans-Hex-2-enoyl-[acp] + H2O (R04954, EC 4.2.1.59). Catalysed by 3-hydroxyacyl-[acyl-carrier-protein] dehydratase: fabZ.
8. trans-Hex-2-enoyl-[acp] => Hexanoyl-[acp]. Hexanoyl-[acp] + NAD+ <=> trans-Hex-2-enoyl-[acp] + NADH + H+ (R04955, EC 1.3.1.9). Catalysed by enoyl-[acyl-carrier protein] reductase I: LUA81_03525; enoyl-[acyl-carrier protein] reductase II: LUA81_02865. Alternatively: Hexanoyl-[acp] + NADP+ <=> trans-Hex-2-enoyl-[acp] + NADPH + H+ (R04956, EC 1.3.1.10). Catalysed by enoyl-[acyl-carrier protein] reductase I: LUA81_03525.
9. Hexanoyl-[acp] + Malonyl-[acyl-carrier protein] => 3-Oxooctanoyl-[acp]. Hexanoyl-[acp] + Malonyl-[acyl-carrier protein] <=> 3-Oxooctanoyl-[acp] + CO2 + Acyl-carrier protein (R04957, EC 2.3.1.179). Catalysed by 3-oxoacyl-[acyl-carrier-protein] synthase II: fabF.
10. 3-Oxooctanoyl-[acp] => (3R)-3-Hydroxyoctanoyl-[acyl-carrier protein]. (3R)-3-Hydroxyoctanoyl-[acyl-carrier protein] + NADP+ <=> 3-Oxooctanoyl-[acp] + NADPH + H+ (R04536, EC 1.1.1.100). Catalysed by 3-oxoacyl-[acyl-carrier protein] reductase: fabG.
11. (3R)-3-Hydroxyoctanoyl-[acyl-carrier protein] => trans-Oct-2-enoyl-[acp]. (3R)-3-Hydroxyoctanoyl-[acyl-carrier protein] <=> trans-Oct-2-enoyl-[acp] + H2O (R04537, EC 4.2.1.59). Catalysed by 3-hydroxyacyl-[acyl-carrier-protein] dehydratase: fabZ.
12. trans-Oct-2-enoyl-[acp] => Octanoyl-[acp]. Octanoyl-[acp] + NAD+ <=> trans-Oct-2-enoyl-[acp] + NADH + H+ (R04958, EC 1.3.1.9). Catalysed by enoyl-[acyl-carrier protein] reductase I: LUA81_03525; enoyl-[acyl-carrier protein] reductase II: LUA81_02865. Alternatively: Octanoyl-[acp] + NADP+ <=> trans-Oct-2-enoyl-[acp] + NADPH + H+ (R04959, EC 1.3.1.10). Catalysed by enoyl-[acyl-carrier protein] reductase I: LUA81_03525.
13. Octanoyl-[acp] + Malonyl-[acyl-carrier protein] => 3-Oxodecanoyl-[acp]. Octanoyl-[acp] + Malonyl-[acyl-carrier protein] <=> 3-Oxodecanoyl-[acp] + CO2 + Acyl-carrier protein (R04960, EC 2.3.1.179). Catalysed by 3-oxoacyl-[acyl-carrier-protein] synthase II: fabF.
14. 3-Oxodecanoyl-[acp] => (3R)-3-Hydroxydecanoyl-[acyl-carrier protein]. (3R)-3-Hydroxydecanoyl-[acyl-carrier protein] + NADP+ <=> 3-Oxodecanoyl-[acp] + NADPH (R04534, EC 1.1.1.100). Catalysed by 3-oxoacyl-[acyl-carrier protein] reductase: fabG.
15. (3R)-3-Hydroxydecanoyl-[acyl-carrier protein] => trans-Dec-2-enoyl-[acp]. (3R)-3-Hydroxydecanoyl-[acyl-carrier protein] <=> trans-Dec-2-enoyl-[acp] + H2O (R04535, EC 4.2.1.59). Catalysed by 3-hydroxyacyl-[acyl-carrier-protein] dehydratase: fabZ.
16. trans-Dec-2-enoyl-[acp] => Decanoyl-[acp]. Decanoyl-[acp] + NAD+ <=> trans-Dec-2-enoyl-[acp] + NADH + H+ (R04961, EC 1.3.1.9). Catalysed by enoyl-[acyl-carrier protein] reductase I: LUA81_03525; enoyl-[acyl-carrier protein] reductase II: LUA81_02865. Alternatively: Decanoyl-[acp] + NADP+ <=> trans-Dec-2-enoyl-[acp] + NADPH + H+ (R04962, EC 1.3.1.10). Catalysed by enoyl-[acyl-carrier protein] reductase I: LUA81_03525.
17. Decanoyl-[acp] + Malonyl-[acyl-carrier protein] => 3-Oxododecanoyl-[acp]. Decanoyl-[acp] + Malonyl-[acyl-carrier protein] <=> 3-Oxododecanoyl-[acp] + CO2 + Acyl-carrier protein (R04963, EC 2.3.1.179). Catalysed by 3-oxoacyl-[acyl-carrier-protein] synthase II: fabF.
18. 3-Oxododecanoyl-[acp] => (3R)-3-Hydroxydodecanoyl-[acyl-carrier protein]. (3R)-3-Hydroxydodecanoyl-[acyl-carrier protein] + NADP+ <=> 3-Oxododecanoyl-[acp] + NADPH + H+ (R04964, EC 1.1.1.100). Catalysed by 3-oxoacyl-[acyl-carrier protein] reductase: fabG.
19. (3R)-3-Hydroxydodecanoyl-[acyl-carrier protein] => trans-Dodec-2-enoyl-[acp]. (3R)-3-Hydroxydodecanoyl-[acyl-carrier protein] <=> trans-Dodec-2-enoyl-[acp] + H2O (R04965, EC 4.2.1.59). Catalysed by 3-hydroxyacyl-[acyl-carrier-protein] dehydratase: fabZ.
20. trans-Dodec-2-enoyl-[acp] => Dodecanoyl-[acyl-carrier protein]. Dodecanoyl-[acyl-carrier protein] + NAD+ <=> trans-Dodec-2-enoyl-[acp] + NADH + H+ (R04724, EC 1.3.1.9). Catalysed by enoyl-[acyl-carrier protein] reductase I: LUA81_03525; enoyl-[acyl-carrier protein] reductase II: LUA81_02865. Alternatively: Dodecanoyl-[acyl-carrier protein] + NADP+ <=> trans-Dodec-2-enoyl-[acp] + NADPH + H+ (R04725, EC 1.3.1.10). Catalysed by enoyl-[acyl-carrier protein] reductase I: LUA81_03525.
21. Dodecanoyl-[acyl-carrier protein] + Malonyl-[acyl-carrier protein] => 3-Oxotetradecanoyl-[acp]. Dodecanoyl-[acyl-carrier protein] + Malonyl-[acyl-carrier protein] <=> 3-Oxotetradecanoyl-[acp] + CO2 + Acyl-carrier protein (R04726, EC 2.3.1.179). Catalysed by 3-oxoacyl-[acyl-carrier-protein] synthase II: fabF.
22. 3-Oxotetradecanoyl-[acp] => (3R)-3-Hydroxytetradecanoyl-[acyl-carrier protein]. (3R)-3-Hydroxytetradecanoyl-[acyl-carrier protein] + NADP+ <=> 3-Oxotetradecanoyl-[acp] + NADPH + H+ (R04566, EC 1.1.1.100). Catalysed by 3-oxoacyl-[acyl-carrier protein] reductase: fabG.
23. (3R)-3-Hydroxytetradecanoyl-[acyl-carrier protein] => trans-Tetradec-2-enoyl-[acp]. (3R)-3-Hydroxytetradecanoyl-[acyl-carrier protein] <=> trans-Tetradec-2-enoyl-[acp] + H2O (R04568, EC 4.2.1.59). Catalysed by 3-hydroxyacyl-[acyl-carrier-protein] dehydratase: fabZ.
24. trans-Tetradec-2-enoyl-[acp] => Tetradecanoyl-[acp]. Tetradecanoyl-[acp] + NAD+ <=> trans-Tetradec-2-enoyl-[acp] + NADH + H+ (R04966, EC 1.3.1.9). Catalysed by enoyl-[acyl-carrier protein] reductase I: LUA81_03525; enoyl-[acyl-carrier protein] reductase II: LUA81_02865. Alternatively: Tetradecanoyl-[acp] + NADP+ <=> trans-Tetradec-2-enoyl-[acp] + NADPH + H+ (R04967, EC 1.3.1.10). Catalysed by enoyl-[acyl-carrier protein] reductase I: LUA81_03525.
25. Tetradecanoyl-[acp] + Malonyl-[acyl-carrier protein] => 3-Oxohexadecanoyl-[acp]. Tetradecanoyl-[acp] + Malonyl-[acyl-carrier protein] <=> 3-Oxohexadecanoyl-[acp] + CO2 + Acyl-carrier protein (R04968, EC 2.3.1.179). Catalysed by 3-oxoacyl-[acyl-carrier-protein] synthase II: fabF.
26. 3-Oxohexadecanoyl-[acp] => (3R)-3-Hydroxypalmitoyl-[acyl-carrier protein]. (3R)-3-Hydroxypalmitoyl-[acyl-carrier protein] + NADP+ <=> 3-Oxohexadecanoyl-[acp] + NADPH + H+ (R04543, EC 1.1.1.100). Catalysed by 3-oxoacyl-[acyl-carrier protein] reductase: fabG.
27. (3R)-3-Hydroxypalmitoyl-[acyl-carrier protein] => trans-Hexadec-2-enoyl-[acp]. (3R)-3-Hydroxypalmitoyl-[acyl-carrier protein] <=> trans-Hexadec-2-enoyl-[acp] + H2O (R04544, EC 4.2.1.59). Catalysed by 3-hydroxyacyl-[acyl-carrier-protein] dehydratase: fabZ.
28. trans-Hexadec-2-enoyl-[acp] => Hexadecanoyl-[acp]. Hexadecanoyl-[acp] + NAD+ <=> trans-Hexadec-2-enoyl-[acp] + NADH + H+ (R04969, EC 1.3.1.9). Catalysed by enoyl-[acyl-carrier protein] reductase I: LUA81_03525; enoyl-[acyl-carrier protein] reductase II: LUA81_02865. Alternatively: Hexadecanoyl-[acp] + NADP+ <=> trans-Hexadec-2-enoyl-[acp] + NADPH + H+ (R04970, EC 1.3.1.10). Catalysed by enoyl-[acyl-carrier protein] reductase I: LUA81_03525.

Fatty acid biosynthesis, initiation (module M00082, partly present):
1. Acetyl-CoA => Malonyl-CoA. Reaction R00742. No gene is listed for this step.
2. Malonyl-CoA => Malonyl-[acyl-carrier protein]. Malonyl-CoA + Acyl-carrier protein <=> CoA + Malonyl-[acyl-carrier protein] (R01626, EC 2.3.1.39). Catalysed by [acyl-carrier-protein] S-malonyltransferase: fabD (LUA81_01170).
3. From the substrate of step 1: Acetyl-CoA => Acetyl-[acyl-carrier protein]. Reaction R01624. No gene is listed for this step.
4. Acetyl-[acyl-carrier protein] + Malonyl-[acyl-carrier protein] => Acetoacetyl-[acp]. Reaction R04355 (fabF), as in step 1 of module M00083.
- Alternative to steps 3-4: Acetyl-CoA + Malonyl-[acyl-carrier protein] => Acetoacetyl-[acp]. Acetyl-CoA + Malonyl-[acyl-carrier protein] <=> Acetoacetyl-[acp] + CoA + CO2 (R10707, EC 2.3.1.180). Catalysed by 3-oxoacyl-[acyl-carrier-protein] synthase III: LUA81_00315.

Further reactions:
- Hexadecanoyl-[acp] => 3-Oxostearoyl-[acp]. Hexadecanoyl-[acp] + Malonyl-[acyl-carrier protein] <=> 3-Oxostearoyl-[acp] + Acyl-carrier protein + CO2 (R07762, EC 2.3.1.179). Catalysed by 3-oxoacyl-[acyl-carrier-protein] synthase II: fabF.
- 3-Oxostearoyl-[acp] => (3R)-3-Hydroxyoctadecanoyl-[acyl-carrier protein]. 3-Oxostearoyl-[acp] + NADPH + H+ <=> (3R)-3-Hydroxyoctadecanoyl-[acyl-carrier protein] + NADP+ (R07763, EC 1.1.1.100). Catalysed by 3-oxoacyl-[acyl-carrier protein] reductase: fabG.
- (3R)-3-Hydroxyoctadecanoyl-[acyl-carrier protein] => (2E)-Octadecenoyl-[acp]. (3R)-3-Hydroxyoctadecanoyl-[acyl-carrier protein] <=> (2E)-Octadecenoyl-[acp] + H2O (R07764, EC 2.3.1.-, 4.2.1.-). Catalysed by 3-hydroxyacyl-[acyl-carrier-protein] dehydratase: fabZ.
- (2E)-Octadecenoyl-[acp] => Octadecanoyl-[acyl-carrier protein]. (2E)-Octadecenoyl-[acp] + NADH + H+ <=> Octadecanoyl-[acyl-carrier protein] + NAD+ (R07765, EC 1.3.1.9). Catalysed by enoyl-[acyl-carrier protein] reductase I: LUA81_03525; enoyl-[acyl-carrier protein] reductase II: LUA81_02865.

Modules complete in this genome:
- Fatty acid biosynthesis, elongation (M00083)
